# Nucleotide excision repair - Listeria monocytogenes 07PF0776 (serotype 4b)
KEGG pathway lmp03420
Organism: Listeria monocytogenes 07PF0776 (serotype 4b) (Prokaryotes > Bacteria > Bacilli > Listeria)
Derived from the reference map by orthology, which does not show that the pathway is active here.
Class: Genetic Information Processing > Replication and repair

## Genes
* MUO_01215: transcription-repair coupling factor [K03723; EC 5.6.2.4]
* uvrA (MUO_12420): excinuclease ABC subunit A [K03701]
* MUO_12425: excinuclease ABC subunit B [K03702]
* uvrC (MUO_06365): excinuclease ABC subunit C [K03703]
* MUO_09035: ATP-dependent DNA helicase [K03657; EC 5.6.2.4]
* MUO_08055: DNA polymerase I [K02335; EC 2.7.7.7]
* ligA (MUO_09030): NAD-dependent DNA ligase LigA [K01972; EC 6.5.1.2]
* MUO_00950: ATP dependent helicase [K10844; EC 5.6.2.3]
